Microbial metabolism in diverse environments - Nonlabens sp. MB-3u-79
KEGG pathway nob01120
Organism: Nonlabens sp. MB-3u-79 (Prokaryotes > Bacteria > Bacteroidota > Nonlabens)
Derived from the reference map by orthology, which does not show that the pathway is active here.
Class: Pathway map

[Pentose phosphate pathway, non-oxidative phase, fructose-6P => ribose-5P (module M00007, complete in this genome)]
(1) D-Fructose 6-phosphate + D-Glyceraldehyde 3-phosphate <=> D-Erythrose 4-phosphate + D-Xylulose 5-phosphate (R01067, EC 2.2.1.1). Catalysed by transketolase: CW736_08255, CW736_08260.
(2) D-Erythrose 4-phosphate + D-Fructose 6-phosphate <=> Sedoheptulose 7-phosphate + D-Glyceraldehyde 3-phosphate. Sedoheptulose 7-phosphate + D-Glyceraldehyde 3-phosphate <=> D-Erythrose 4-phosphate + D-Fructose 6-phosphate (R08575, EC 2.2.1.2). Catalysed by transaldolase: fsa (CW736_00190).
(3) Sedoheptulose 7-phosphate + D-Glyceraldehyde 3-phosphate <=> D-Ribose 5-phosphate + D-Xylulose 5-phosphate (R01641, EC 2.2.1.1). Catalysed by transketolase: CW736_08255, CW736_08260.
(4) D-Xylulose 5-phosphate <=> D-Ribulose 5-phosphate. D-Ribulose 5-phosphate <=> D-Xylulose 5-phosphate (R01529, EC 5.1.3.1). Catalysed by ribulose-phosphate 3-epimerase: CW736_02600.
(5) D-Ribulose 5-phosphate <=> D-Ribose 5-phosphate. D-Ribose 5-phosphate <=> D-Ribulose 5-phosphate (R01056, EC 5.3.1.6). Catalysed by ribose 5-phosphate isomerase B: CW736_04415.

[Phosphate acetyltransferase-acetate kinase pathway, acetyl-CoA => acetate (module M00579, complete in this genome)]
(1) Acetyl-CoA <=> Acetyl phosphate. Acetyl-CoA + Orthophosphate <=> CoA + Acetyl phosphate (R00230, EC 2.3.1.8). Catalysed by phosphate acetyltransferase: CW736_08450.
(2) Acetyl phosphate <=> Acetate. ATP + Acetate <=> ADP + Acetyl phosphate (R00315, EC 2.7.2.1). Catalysed by acetate kinase: CW736_08455.

[CAM (Crassulacean acid metabolism), dark (module M00168, complete in this genome)]
(1) Phosphoenolpyruvate + CO2 <=> Oxaloacetate. Orthophosphate + Oxaloacetate <=> H2O + Phosphoenolpyruvate + CO2 (R00345, EC 4.1.1.31). Catalysed by phosphoenolpyruvate carboxylase: CW736_10850.
(2) Oxaloacetate <=> (S)-Malate. (S)-Malate + NAD+ <=> Oxaloacetate + NADH + H+ (R00342, EC 1.1.1.37). Catalysed by malate dehydrogenase: mdh (CW736_01355).

[Reductive pentose phosphate cycle (Calvin cycle) (module M00165, partly present)]
(1) CO2 + D-Ribulose 1,5-bisphosphate <=> 3-Phospho-D-glycerate. Reaction R00024. No gene is listed for this step.
(2) 3-Phospho-D-glycerate <=> 3-Phospho-D-glyceroyl phosphate. ATP + 3-Phospho-D-glycerate <=> ADP + 3-Phospho-D-glyceroyl phosphate (R01512, EC 2.7.2.3). Catalysed by phosphoglycerate kinase: pgk (CW736_04320).
(3) 3-Phospho-D-glyceroyl phosphate <=> D-Glyceraldehyde 3-phosphate. D-Glyceraldehyde 3-phosphate + Orthophosphate + NAD+ <=> 3-Phospho-D-glyceroyl phosphate + NADH + H+ (R01061, EC 1.2.1.12). Catalysed by glyceraldehyde 3-phosphate dehydrogenase (phosphorylating): gap (CW736_07140), gap (CW736_11200), CW736_11310.
(4) D-Glyceraldehyde 3-phosphate <=> Glycerone phosphate (R01015, EC 5.3.1.1). Catalysed by triosephosphate isomerase (TIM): CW736_00425.
(5) D-Glyceraldehyde 3-phosphate + Glycerone phosphate <=> D-Fructose 1,6-bisphosphate. D-Fructose 1,6-bisphosphate <=> Glycerone phosphate + D-Glyceraldehyde 3-phosphate (R01068, EC 4.1.2.13). Catalysed by fructose-bisphosphate aldolase, class II: CW736_06385.
(6) D-Fructose 1,6-bisphosphate <=> D-Fructose 6-phosphate. D-Fructose 1,6-bisphosphate + H2O <=> D-Fructose 6-phosphate + Orthophosphate (R00762, EC 3.1.3.11). Catalysed by fructose-1,6-bisphosphatase I: CW736_05760.
(7) D-Fructose 6-phosphate + D-Glyceraldehyde 3-phosphate <=> D-Erythrose 4-phosphate + D-Xylulose 5-phosphate. Reaction R01067 (CW736_08255, CW736_08260), as in step 1 of module M00007.
(8) D-Erythrose 4-phosphate + Glycerone phosphate <=> Sedoheptulose 1,7-bisphosphate. Sedoheptulose 1,7-bisphosphate <=> Glycerone phosphate + D-Erythrose 4-phosphate (R01829, EC 4.1.2.13). Catalysed by fructose-bisphosphate aldolase, class II: CW736_06385.
(9) From the product of step 7: D-Erythrose 4-phosphate + D-Fructose 6-phosphate <=> Sedoheptulose 7-phosphate + D-Glyceraldehyde 3-phosphate. Reaction R08575 (fsa), as in step 2 of module M00007.
(10) From the product of step 8: Sedoheptulose 1,7-bisphosphate <=> Sedoheptulose 7-phosphate. Reaction R01845. No gene is listed for this step.
(11) Sedoheptulose 7-phosphate + D-Glyceraldehyde 3-phosphate <=> D-Ribose 5-phosphate + D-Xylulose 5-phosphate. Reaction R01641 (CW736_08255, CW736_08260), as in step 3 of module M00007.
(12) D-Ribose 5-phosphate <=> D-Ribulose 5-phosphate. Reaction R01056 (CW736_04415), as in step 5 of module M00007.
(13) From the product of step 11: D-Xylulose 5-phosphate <=> D-Ribulose 5-phosphate. Reaction R01529 (CW736_02600), as in step 4 of module M00007.
(14) D-Ribulose 5-phosphate <=> D-Ribulose 1,5-bisphosphate. Reaction R01523. No gene is listed for this step.

[Reductive citrate cycle (Arnon-Buchanan cycle) (module M00173, partly present)]
(1) Acetyl-CoA <=> Pyruvate. Reaction R01196 or R10866. No gene is listed for this step.
(2) Pyruvate <=> Phosphoenolpyruvate. ATP + Pyruvate + H2O <=> AMP + Phosphoenolpyruvate + Orthophosphate (R00199, EC 2.7.9.2). Catalysed by pyruvate, water dikinase: CW736_12065.
(3) Phosphoenolpyruvate <=> Oxaloacetate. Reaction R00345 (CW736_10850), as in step 1 of module M00168.
(4) Oxaloacetate <=> (S)-Malate. Reaction R00342 (mdh), as in step 2 of module M00168.
(5) (S)-Malate <=> Fumarate. (S)-Malate <=> Fumarate + H2O (R01082, EC 4.2.1.2). Catalysed by fumarate hydratase, class II: fumC (CW736_10195).
(6) Fumarate <=> Succinate. Quinone + Succinate <=> Hydroquinone + Fumarate (R02164, EC 1.3.5.1). Catalysed by succinate dehydrogenase flavoprotein subunit: sdhA (CW736_04005), sdhA (CW736_04950); succinate dehydrogenase iron-sulfur subunit: CW736_04000, CW736_04955; succinate dehydrogenase cytochrome b subunit: CW736_04010, CW736_04945.
(7) Succinate <=> Succinyl-CoA. ATP + Succinate + CoA <=> ADP + Orthophosphate + Succinyl-CoA (R00405, EC 6.2.1.5). Catalysed by succinyl-CoA synthetase alpha subunit: CW736_10630; succinyl-CoA synthetase beta subunit: CW736_10545.
(8) Succinyl-CoA <=> 2-Oxoglutarate. Reaction R01197. No gene is listed for this step.
(9) 2-Oxoglutarate <=> Isocitrate. Isocitrate + NADP+ <=> 2-Oxoglutarate + CO2 + NADPH + H+ (R00267, EC 1.1.1.42). Catalysed by isocitrate dehydrogenase: CW736_08635.
(10) Isocitrate <=> cis-Aconitate. Isocitrate <=> cis-Aconitate + H2O (R01900, EC 4.2.1.3). Catalysed by aconitate hydratase: CW736_08165, CW736_11800.
(11) cis-Aconitate <=> Citrate. Citrate <=> cis-Aconitate + H2O (R01325, EC 4.2.1.3). Catalysed by aconitate hydratase: CW736_08165, CW736_11800.
(12) Citrate <=> (3S)-Citryl-CoA. Reaction R01322. No gene is listed for this step.
(13) (3S)-Citryl-CoA <=> Oxaloacetate + Acetyl-CoA. Reaction R00354. No gene is listed for this step.

[Pentose phosphate pathway (Pentose phosphate cycle) (module M00004, partly present)]
(1) beta-D-Glucose 6-phosphate <=> D-Glucono-1,5-lactone 6-phosphate. Reaction R02736 or R10907. No gene is listed for this step.
(2) D-Glucono-1,5-lactone 6-phosphate <=> 6-Phospho-D-gluconate. Reaction R02035. No gene is listed for this step.
(3) 6-Phospho-D-gluconate <=> D-Ribulose 5-phosphate. Reaction R01528 or R10221. No gene is listed for this step.
(4) D-Ribulose 5-phosphate <=> D-Xylulose 5-phosphate. Reaction R01529 (CW736_02600), as in step 4 of module M00007.
(5) From the product of step 3: D-Ribulose 5-phosphate <=> D-Ribose 5-phosphate. Reaction R01056 (CW736_04415), as in step 5 of module M00007.
(6) D-Ribose 5-phosphate + D-Xylulose 5-phosphate <=> Sedoheptulose 7-phosphate + D-Glyceraldehyde 3-phosphate. Reaction R01641 (CW736_08255, CW736_08260), as in step 3 of module M00007.
(7) Sedoheptulose 7-phosphate + D-Glyceraldehyde 3-phosphate <=> D-Erythrose 4-phosphate + D-Fructose 6-phosphate. Reaction R08575 (fsa), as in step 2 of module M00007.
(8) D-Erythrose 4-phosphate + D-Xylulose 5-phosphate <=> D-Fructose 6-phosphate + D-Glyceraldehyde 3-phosphate. Reaction R01067 (CW736_08255, CW736_08260), as in step 1 of module M00007.
(9) D-Fructose 6-phosphate <=> alpha-D-Glucose 6-phosphate. alpha-D-Glucose 6-phosphate <=> D-Fructose 6-phosphate (R13199, EC 5.3.1.9). Catalysed by glucose-6-phosphate isomerase: CW736_02790.
(10) alpha-D-Glucose 6-phosphate <=> beta-D-Glucose 6-phosphate (R02739, EC 5.3.1.9). Catalysed by glucose-6-phosphate isomerase: CW736_02790.

[Phenylacetate degradation, phenylaxetate => acetyl-CoA/succinyl-CoA (module M00878, partly present)]
(1) Phenylacetic acid <=> Phenylacetyl-CoA. Reaction R02539. No gene is listed for this step.
(2) Phenylacetyl-CoA <=> 2-(1,2-Epoxy-1,2-dihydrophenyl)acetyl-CoA. Phenylacetyl-CoA + Oxygen + NADPH + H+ <=> 2-(1,2-Epoxy-1,2-dihydrophenyl)acetyl-CoA + H2O + NADP+ (R09838, EC 1.14.13.149). Catalysed by ring-1,2-phenylacetyl-CoA epoxidase subunit PaaA: CW736_00990; ring-1,2-phenylacetyl-CoA epoxidase subunit PaaB: CW736_00985; ring-1,2-phenylacetyl-CoA epoxidase subunit PaaC: paaI (CW736_00975); ring-1,2-phenylacetyl-CoA epoxidase subunit PaaD: paaJ (CW736_00965); ring-1,2-phenylacetyl-CoA epoxidase subunit PaaE: CW736_01000, CW736_04575.
(3) 2-(1,2-Epoxy-1,2-dihydrophenyl)acetyl-CoA <=> 2-Oxepin-2(3H)-ylideneacetyl-CoA (R09837, EC 5.3.3.18). Catalysed by 2-(1,2-epoxy-1,2-dihydrophenyl)acetyl-CoA isomerase: CW736_00950.
(4) 2-Oxepin-2(3H)-ylideneacetyl-CoA <=> 3-Oxo-5,6-dehydrosuberyl-CoA semialdehyde. 2-Oxepin-2(3H)-ylideneacetyl-CoA + H2O <=> 3-Oxo-5,6-dehydrosuberyl-CoA semialdehyde (R09836, EC 3.3.2.12). Catalysed by oxepin-CoA hydrolase / 3-oxo-5,6-dehydrosuberyl-CoA semialdehyde dehydrogenase: CW736_00920.
(5) 3-Oxo-5,6-dehydrosuberyl-CoA semialdehyde <=> 3-Oxo-5,6-dehydrosuberyl-CoA. 3-Oxo-5,6-dehydrosuberyl-CoA semialdehyde + NADP+ + H2O <=> 3-Oxo-5,6-dehydrosuberyl-CoA + NADPH + H+ (R09820, EC 1.2.1.91). Catalysed by oxepin-CoA hydrolase / 3-oxo-5,6-dehydrosuberyl-CoA semialdehyde dehydrogenase: CW736_00920.
(6) 3-Oxo-5,6-dehydrosuberyl-CoA <=> 5-Carboxy-2-pentenoyl-CoA. 3-Oxo-5,6-dehydrosuberyl-CoA + CoA <=> 5-Carboxy-2-pentenoyl-CoA + Acetyl-CoA (R09839, EC 2.3.1.223). Catalysed by 2-(1,2-epoxy-1,2-dihydrophenyl)acetyl-CoA isomerase: CW736_00950.
(7) 5-Carboxy-2-pentenoyl-CoA <=> (3S)-3-Hydroxyadipyl-CoA. Reaction R06942. No gene is listed for this step.
(8) (3S)-3-Hydroxyadipyl-CoA <=> 3-Oxoadipyl-CoA. (3S)-3-Hydroxyadipyl-CoA + NAD+ <=> 3-Oxoadipyl-CoA + NADH + H+ (R06941, EC 1.1.1.157). Catalysed by 3-hydroxybutyryl-CoA dehydrogenase: CW736_00940, CW736_11225.
(9) 3-Oxoadipyl-CoA <=> Succinyl-CoA. Succinyl-CoA + Acetyl-CoA <=> CoA + 3-Oxoadipyl-CoA (R00829, EC 2.3.1.16, 2.3.1.174). Catalysed by acetyl-CoA acyltransferase: CW736_09745; 3-oxoadipyl-CoA thiolase: CW736_00925.

[Further reactions]
Acetyl-CoA <=> Malonyl-CoA. ATP + Acetyl-CoA + HCO3- <=> ADP + Orthophosphate + Malonyl-CoA (R00742, EC 6.4.1.2). Catalysed by acetyl-CoA carboxylase, biotin carboxylase subunit: accC (CW736_05145); acetyl-CoA carboxylase carboxyl transferase subunit alpha: CW736_08280; acetyl-CoA carboxylase carboxyl transferase subunit beta: accD (CW736_06380); acetyl-CoA carboxylase biotin carboxyl carrier protein: accB (CW736_05140).
(S)-Methylmalonyl-CoA <=> (R)-Methylmalonyl-CoA. (R)-Methylmalonyl-CoA <=> (S)-Methylmalonyl-CoA (R02765, EC 5.1.99.1). Catalysed by methylmalonyl-CoA/ethylmalonyl-CoA epimerase: mce (CW736_04145).
(R)-Methylmalonyl-CoA <=> Succinyl-CoA (R00833, EC 5.4.99.2). Catalysed by methylmalonyl-CoA mutase: CW736_10955, CW736_10960.
(S)-3-Hydroxybutanoyl-CoA <=> Acetoacetyl-CoA. (S)-3-Hydroxybutanoyl-CoA + NAD+ <=> Acetoacetyl-CoA + NADH + H+ (R01975, EC 1.1.1.35). Catalysed by 3-hydroxyacyl-CoA dehydrogenase: CW736_09755.
Acetoacetyl-CoA <=> Acetyl-CoA. 2 Acetyl-CoA <=> CoA + Acetoacetyl-CoA (R00238, EC 2.3.1.16, 2.3.1.9). Catalysed by acetyl-CoA C-acetyltransferase: CW736_09565; acetyl-CoA acyltransferase: CW736_09745.
2-Hydroxymuconate semialdehyde <=> 2-Hydroxymuconate. 2-Hydroxymuconate semialdehyde + NAD+ + H2O <=> 2-Hydroxymuconate + NADH + H+ (R02762, EC 1.2.1.85). Catalysed by aminomuconate-semialdehyde/2-hydroxymuconate-6-semialdehyde dehydrogenase: CW736_01885.
2-Hydroxy-5-methyl-cis,cis-muconic semialdehyde <=> 2-Hydroxy-5-methyl-cis,cis-muconate. 2-Hydroxy-5-methyl-cis,cis-muconic semialdehyde + NAD+ + H2O <=> 2-Hydroxy-5-methyl-cis,cis-muconate + NADH + H+ (R05353, EC 1.2.1.85). Catalysed by aminomuconate-semialdehyde/2-hydroxymuconate-6-semialdehyde dehydrogenase: CW736_01885.
(2S)-Ethylmalonyl-CoA <=> (2R)-Ethylmalonyl-CoA (R09979, EC 5.1.99.1). Catalysed by methylmalonyl-CoA/ethylmalonyl-CoA epimerase: mce.
Oxaloacetate + Acetyl-CoA <=> Citrate. Citrate + CoA <=> Acetyl-CoA + H2O + Oxaloacetate (R00351, EC 2.3.3.1). Catalysed by citrate synthase: gltA (CW736_07500).
Isocitrate <=> Oxalosuccinate. Isocitrate + NADP+ <=> Oxalosuccinate + NADPH + H+ (R01899, EC 1.1.1.42). Catalysed by isocitrate dehydrogenase: CW736_08635.
Oxalosuccinate <=> 2-Oxoglutarate. Oxalosuccinate <=> 2-Oxoglutarate + CO2 (R00268, EC 1.1.1.42). Catalysed by isocitrate dehydrogenase: CW736_08635.
2-Oxoglutarate <=> L-Glutamate. L-Glutamate + NADP+ + H2O <=> 2-Oxoglutarate + Ammonia + NADPH + H+ (R00248, EC 1.4.1.4). Catalysed by glutamate dehydrogenase (NADP+): CW736_02850.
5-Oxopentanoate <=> Glutarate. 5-Oxopentanoate + NAD+ + H2O <=> Glutarate + NADH + H+ (R02401, EC 1.2.1.20). Catalysed by succinate-semialdehyde dehydrogenase / glutarate-semialdehyde dehydrogenase: CW736_12605.
Glutaryl-CoA <=> Crotonoyl-CoA. Glutaryl-CoA + Electron-transferring flavoprotein <=> Crotonoyl-CoA + Reduced electron-transferring flavoprotein + CO2 (R02488, EC 1.3.8.6). Catalysed by glutaryl-CoA dehydrogenase: CW736_02710.
L-2-Aminoadipate 6-semialdehyde <=> L-2-Aminoadipate (R13037). Catalysed by L-aminoadipate-semialdehyde dehydrogenase: CW736_05325.
Glycine <=> L-Serine. 5,10-Methylenetetrahydrofolate + Glycine + H2O <=> Tetrahydrofolate + L-Serine (R00945, EC 2.1.2.1). Catalysed by glycine hydroxymethyltransferase: glyA (CW736_08995).
2-Phospho-D-glycerate <=> Phosphoenolpyruvate. 2-Phospho-D-glycerate <=> Phosphoenolpyruvate + H2O (R00658, EC 4.2.1.11). Catalysed by enolase 1/2/3: CW736_07490.
2-Hydroxy-6-ketononatrienedioate <=> 2-Hydroxy-2,4-pentadienoate. 2-Hydroxy-6-ketononatrienedioate + H2O <=> 2-Hydroxy-2,4-pentadienoate + Fumarate (R06789, EC 3.7.1.14). Catalysed by 2-hydroxy-6-oxonona-2,4-dienedioate hydrolase: CW736_06825.
Coenzyme M 7-mercaptoheptanoylthreonine-phosphate heterodisulfide <=> Coenzyme B + Coenzyme M. Coenzyme M 7-mercaptoheptanoylthreonine-phosphate heterodisulfide + Dihydromethanophenazine <=> Coenzyme B + Coenzyme M + Methanophenazine (R04540, EC 1.8.98.1). Catalysed by heterodisulfide reductase subunit D: CW736_12440.
Acetate <=> Acetyl-CoA. ATP + Acetate + CoA <=> AMP + Diphosphate + Acetyl-CoA (R00235, EC 6.2.1.1). Catalysed by acetyl-CoA synthetase: acs (CW736_01565).
10-Formyltetrahydrofolate <=> 5,10-Methenyltetrahydrofolate. 5,10-Methenyltetrahydrofolate + H2O <=> 10-Formyltetrahydrofolate + H+ (R01655, EC 3.5.4.9). Catalysed by methylenetetrahydrofolate dehydrogenase (NADP+) / methenyltetrahydrofolate cyclohydrolase: CW736_07955.
5,10-Methenyltetrahydrofolate <=> 5,10-Methylenetetrahydrofolate. 5,10-Methylenetetrahydrofolate + NADP+ <=> 5,10-Methenyltetrahydrofolate + NADPH (R01220, EC 1.5.1.5). Catalysed by methylenetetrahydrofolate dehydrogenase (NADP+) / methenyltetrahydrofolate cyclohydrolase: CW736_07955.
(2R)-3-Sulfolactate <=> 3-Sulfopyruvate. (2R)-3-Sulfolactate + NAD+ <=> 3-Sulfopyruvate + NADH + H+ (R07136, EC 1.1.1.37). Catalysed by malate dehydrogenase: mdh.
L-Aspartate <=> 4-Phospho-L-aspartate. ATP + L-Aspartate <=> ADP + 4-Phospho-L-aspartate (R00480, EC 2.7.2.4). Catalysed by aspartate kinase: CW736_05770.
4-Phospho-L-aspartate <=> L-Aspartate 4-semialdehyde. L-Aspartate 4-semialdehyde + Orthophosphate + NADP+ <=> 4-Phospho-L-aspartate + NADPH + H+ (R02291, EC 1.2.1.11). Catalysed by aspartate-semialdehyde dehydrogenase: CW736_04660.
D-Fructose 6-phosphate <=> D-Fructose 1,6-bisphosphate. ATP + D-Fructose 6-phosphate <=> ADP + D-Fructose 1,6-bisphosphate (R00756, EC 2.7.1.11). Catalysed by 6-phosphofructokinase 1: pfkA (CW736_11205); 6-phosphofructokinase 2: CW736_12055.
Oxaloacetate <=> Phosphoenolpyruvate. ATP + Oxaloacetate <=> ADP + Phosphoenolpyruvate + CO2 (R00341, EC 4.1.1.49). Catalysed by phosphoenolpyruvate carboxykinase (ATP): pckA (CW736_02930).
(S)-Malate <=> Pyruvate + CO2. (S)-Malate + NADP+ <=> Pyruvate + CO2 + NADPH + H+ (R00216, EC 1.1.1.40). Catalysed by malate dehydrogenase (oxaloacetate-decarboxylating)(NADP+): CW736_02990.
Sulfate <=> Adenylyl sulfate. ATP + Sulfate <=> Diphosphate + Adenylyl sulfate (R00529, EC 2.7.7.4). Catalysed by sulfate adenylyltransferase subunit 1: CW736_00650; sulfate adenylyltransferase subunit 2: CW736_00655.
Adenylyl sulfate <=> 3'-Phosphoadenylyl sulfate. ATP + Adenylyl sulfate <=> ADP + 3'-Phosphoadenylyl sulfate (R00509, EC 2.7.1.25). Catalysed by adenylylsulfate kinase: cysC (CW736_00660).
(Z)-But-2-ene-1,2,3-tricarboxylate <=> (2S,3R)-3-Hydroxybutane-1,2,3-tricarboxylate. (2S,3R)-3-Hydroxybutane-1,2,3-tricarboxylate <=> (Z)-But-2-ene-1,2,3-tricarboxylate + H2O (R04425, EC 4.2.1.99). Catalysed by aconitate hydratase A / 2-methylisocitrate dehydratase: CW736_08165.
Acetaldehyde <=> Acetate. Acetaldehyde + NAD+ + H2O <=> Acetate + NADH + H+ (R00710, EC 1.2.1.3). Catalysed by aldehyde dehydrogenase (NAD+): CW736_10690.
Succinate + 2-Hydroxy-2,4-pentadienoate <=> 2-Hydroxy-6-oxonona-2,4-diene-1,9-dioate. 2-Hydroxy-2,4-pentadienoate + Succinate <=> 2-Hydroxy-6-oxonona-2,4-diene-1,9-dioate + H2O (R02603, EC 3.7.1.14). Catalysed by 2-hydroxy-6-oxonona-2,4-dienedioate hydrolase: CW736_06825.
Fumarate + Acetoacetate <=> 4-Fumarylacetoacetate. Acetoacetate + Fumarate <=> 4-Fumarylacetoacetate + H2O (R01364, EC 3.7.1.2). Catalysed by fumarylacetoacetase: fahA (CW736_09000).
Pyruvate <=> Phosphoenolpyruvate. ATP + Pyruvate <=> ADP + Phosphoenolpyruvate (R00200, EC 2.7.1.40). Catalysed by pyruvate kinase: pyk (CW736_04895).
Pyruvate <=> Acetyl-CoA. Pyruvate + CoA + NAD+ <=> Acetyl-CoA + CO2 + NADH + H+ (R00209, EC 1.2.1.104). Catalysed by pyruvate dehydrogenase E1 component subunit alpha: pdhA (CW736_02205); pyruvate dehydrogenase E1 component subunit beta: CW736_06280; dihydrolipoyl dehydrogenase: lpdA (CW736_01050), lpdA (CW736_09120); pyruvate dehydrogenase E2 component (dihydrolipoyllysine-residue acetyltransferase): CW736_02200.
Succinate semialdehyde <=> Succinate. Succinate semialdehyde + NAD+ + H2O <=> Succinate + NADH + H+ (R00713, EC 1.2.1.16). Catalysed by succinate-semialdehyde dehydrogenase / glutarate-semialdehyde dehydrogenase: CW736_12605.
Succinate semialdehyde <=> Succinate. Succinate semialdehyde + NADP+ + H2O <=> Succinate + NADPH + H+ (R00714, EC 1.2.1.16, 1.2.1.79). Catalysed by succinate-semialdehyde dehydrogenase / glutarate-semialdehyde dehydrogenase: CW736_12605.
(S)-3-Hydroxybutanoyl-CoA <=> Acetoacetyl-CoA. (S)-3-Hydroxybutanoyl-CoA + NADP+ <=> Acetoacetyl-CoA + NADPH + H+ (R01976, EC 1.1.1.157). Catalysed by 3-hydroxybutyryl-CoA dehydrogenase: CW736_00940, CW736_11225.
2-Oxoglutarate <=> Succinyl-CoA. 2-Oxoglutarate + CoA + NAD+ <=> Succinyl-CoA + CO2 + NADH + H+ (R08549, EC 1.2.1.105). Catalysed by 2-oxoglutarate dehydrogenase E1 component: CW736_03210; dihydrolipoyl dehydrogenase: lpdA; 2-oxoglutarate dehydrogenase E2 component (dihydrolipoamide succinyltransferase): CW736_00895, CW736_01465, CW736_03205.
L-Glutamate <=> L-Glutamyl-tRNA(Glu). tRNA(Glu) + L-Glutamate + ATP <=> L-Glutamyl-tRNA(Glu) + Diphosphate + AMP (R05578, EC 6.1.1.17). Catalysed by glutamyl-tRNA synthetase: CW736_04355.
L-Glutamyl-tRNA(Glu) <=> (S)-4-Amino-5-oxopentanoate. L-Glutamyl-tRNA(Glu) + NADPH + H+ <=> (S)-4-Amino-5-oxopentanoate + tRNA(Glu) + NADP+ (R04109, EC 1.2.1.70). Catalysed by glutamyl-tRNA reductase: hemA (CW736_03320).
(S)-4-Amino-5-oxopentanoate <=> 5-Aminolevulinate. 5-Aminolevulinate <=> (S)-4-Amino-5-oxopentanoate (R02272, EC 5.4.3.8). Catalysed by glutamate-1-semialdehyde 2,1-aminomutase: hemL (CW736_00835).
5-Aminolevulinate <=> Porphobilinogen. 2 5-Aminolevulinate <=> Porphobilinogen + 2 H2O (R00036, EC 4.2.1.24). Catalysed by porphobilinogen synthase: CW736_05265.
Porphobilinogen <=> Hydroxymethylbilane. 4 Porphobilinogen + H2O <=> Hydroxymethylbilane + 4 Ammonia (R00084, EC 2.5.1.61). Catalysed by hydroxymethylbilane synthase: CW736_03310.
Hydroxymethylbilane <=> Uroporphyrinogen III. Hydroxymethylbilane <=> Uroporphyrinogen III + H2O (R03165, EC 4.2.1.75). Catalysed by uroporphyrinogen-III synthase: CW736_02925.
3-Phospho-D-glycerate <=> 3-Phosphonooxypyruvate. 3-Phospho-D-glycerate + NAD+ <=> 3-Phosphonooxypyruvate + NADH + H+ (R01513, EC 1.1.1.95). Catalysed by D-3-phosphoglycerate dehydrogenase / 2-oxoglutarate reductase: CW736_05800, CW736_11000.
D-Glyceraldehyde 3-phosphate <=> 3-Phospho-D-glycerate. D-Glyceraldehyde 3-phosphate + NADP+ + H2O <=> 3-Phospho-D-glycerate + NADPH + H+ (R01058, EC 1.2.1.9). Catalysed by glyceraldehyde-3-phosphate dehydrogenase (NADP+): CW736_12200.
D-Ribose 5-phosphate <=> 5-Phospho-alpha-D-ribose 1-diphosphate. ATP + D-Ribose 5-phosphate <=> AMP + 5-Phospho-alpha-D-ribose 1-diphosphate (R01049, EC 2.7.6.1). Catalysed by ribose-phosphate pyrophosphokinase: CW736_05905.
L-Serine <=> O-Acetyl-L-serine. L-Serine + Acetyl-CoA <=> O-Acetyl-L-serine + CoA (R00586, EC 2.3.1.30). Catalysed by serine O-acetyltransferase: CW736_00480, CW736_09265.
L-Serine <=> 5,10-Methylenetetrahydromethanopterin. L-Serine + 5,6,7,8-Tetrahydromethanopterin <=> 5,10-Methylenetetrahydromethanopterin + Glycine + H2O (R09099, EC 2.1.2.1). Catalysed by glycine hydroxymethyltransferase: glyA.
2-Phospho-D-glycerate <=> 3-Phospho-D-glycerate (R01518, EC 5.4.2.12). Catalysed by 2,3-bisphosphoglycerate-independent phosphoglycerate mutase: CW736_01900.
alpha-D-Glucose 6-phosphate <=> beta-D-Fructose 6-phosphate (R02740, EC 5.3.1.9). Catalysed by glucose-6-phosphate isomerase: CW736_02790.
Homogentisate <=> 4-Maleylacetoacetate. Homogentisate + Oxygen <=> 4-Maleylacetoacetate (R02519, EC 1.13.11.5). Catalysed by homogentisate 1,2-dioxygenase: CW736_02765.
L-Aspartate 4-semialdehyde <=> (2S,4S)-4-Hydroxy-2,3,4,5-tetrahydrodipicolinate. L-Aspartate 4-semialdehyde + Pyruvate <=> (2S,4S)-4-Hydroxy-2,3,4,5-tetrahydrodipicolinate + H2O (R10147, EC 4.3.3.7). Catalysed by 4-hydroxy-tetrahydrodipicolinate synthase: CW736_13895.
3-Hydroxypimeloyl-CoA <=> 3-Oxopimeloyl-CoA. 3-Hydroxypimeloyl-CoA + NAD+ <=> 3-Oxopimeloyl-CoA + NADH + H+ (R05305, EC 1.1.1.35). Catalysed by 3-hydroxyacyl-CoA dehydrogenase: CW736_09755.
3-Oxopimeloyl-CoA <=> Glutaryl-CoA. 3-Oxopimeloyl-CoA + CoA <=> Glutaryl-CoA + Acetyl-CoA (R05586, EC 2.3.1.16). Catalysed by acetyl-CoA acyltransferase: CW736_09745.
Ammonia <=> L-Glutamine. ATP + L-Glutamate + Ammonia <=> ADP + Orthophosphate + L-Glutamine (R00253, EC 6.3.1.2). Catalysed by glutamine synthetase: CW736_00205.
Acrylic acid <=> Acrylamide. Acrylic acid + Ammonia <=> Acrylamide + H2O (R05551, EC 3.5.1.4). Catalysed by amidase: CW736_00700.
3'-Phosphoadenylyl sulfate <=> Adenylyl sulfate. 3'-Phosphoadenylyl sulfate + H2O <=> Adenylyl sulfate + Orthophosphate (R00508, EC 3.1.3.7). Catalysed by 3'(2'), 5'-bisphosphate nucleotidase: cysQ (CW736_00670); bifunctional oligoribonuclease and PAP phosphatase NrnA: CW736_11060.
Thiosulfate <=> Sulfite. Thiosulfate + Cyanide ion <=> Sulfite + Thiocyanate (R01931, EC 2.8.1.1). Catalysed by thiosulfate sulfurtransferase: CW736_06985.
UDP-glucose <=> UDP-glucuronate. UDP-glucose + H2O + 2 NAD+ <=> UDP-glucuronate + 2 NADH + 2 H+ (R00286, EC 1.1.1.22). Catalysed by UDPglucose 6-dehydrogenase: CW736_09170.
(R)-Lactate <=> Pyruvate. (R)-Lactate + NAD+ <=> Pyruvate + NADH + H+ (R00704, EC 1.1.1.28). Catalysed by D-lactate dehydrogenase: CW736_13070.
Ethanol <=> Acetaldehyde. Ethanol + NADP+ <=> Acetaldehyde + NADPH + H+ (R00746, EC 1.1.1.2). Catalysed by alcohol dehydrogenase (NADP+): CW736_01080; alcohol dehydrogenase (NADP+): CW736_12300.
D-Fructose 1-phosphate <=> Glycerone phosphate. D-Fructose 1-phosphate <=> Glycerone phosphate + D-Glyceraldehyde (R02568, EC 4.1.2.13). Catalysed by fructose-bisphosphate aldolase, class II: CW736_06385.
beta-D-Glucose <=> beta-D-Glucose 6-phosphate. ATP + beta-D-Glucose <=> ADP + beta-D-Glucose 6-phosphate (R01600, EC 2.7.1.2). Catalysed by glucokinase: glk (CW736_12060).
alpha-D-Glucose <=> alpha-D-Glucose 6-phosphate. ATP + alpha-D-Glucose <=> ADP + alpha-D-Glucose 6-phosphate (R01786, EC 2.7.1.2). Catalysed by glucokinase: glk.
D-Glucose 1-phosphate <=> alpha-D-Glucose 6-phosphate (R00959, EC 5.4.2.2). Catalysed by phosphoglucomutase: CW736_12870.
Pyridoxamine <=> Pyridoxal. Pyridoxamine + H2O + Oxygen <=> Pyridoxal + Ammonia + Hydrogen peroxide (R01710, EC 1.4.3.5). Catalysed by pyridoxamine 5'-phosphate oxidase: pdxH (CW736_09585), CW736_13970.
Pyridoxine <=> Pyridoxal. Pyridoxine + Oxygen <=> Pyridoxal + Hydrogen peroxide (R01711, EC 1.4.3.5). Catalysed by pyridoxamine 5'-phosphate oxidase: pdxH, CW736_13970.
L-Threonine <=> Glycine. L-Threonine <=> Glycine + Acetaldehyde (R00751, EC 4.1.2.48). Catalysed by threonine aldolase: CW736_12385.
L-Homoserine <=> L-Aspartate 4-semialdehyde. L-Homoserine + NAD+ <=> L-Aspartate 4-semialdehyde + NADH + H+ (R01773, EC 1.1.1.3). Catalysed by homoserine dehydrogenase: CW736_06310.
L-Homoserine <=> L-Aspartate 4-semialdehyde. L-Homoserine + NADP+ <=> L-Aspartate 4-semialdehyde + NADPH + H+ (R01775, EC 1.1.1.3). Catalysed by homoserine dehydrogenase: CW736_06310.
6-Hydroxyhexanoic acid <=> Adipate semialdehyde. 6-Hydroxyhexanoic acid + NADP+ <=> Adipate semialdehyde + NADPH + H+ (R05231, EC 1.1.1.2). Catalysed by alcohol dehydrogenase (NADP+): CW736_01080.
LL-2,6-Diaminoheptanedioate <=> meso-2,6-Diaminoheptanedioate (R02735, EC 5.1.1.7). Catalysed by diaminopimelate epimerase: CW736_11265.
meso-2,6-Diaminoheptanedioate <=> L-Lysine. meso-2,6-Diaminoheptanedioate <=> L-Lysine + CO2 (R00451, EC 4.1.1.20). Catalysed by diaminopimelate decarboxylase: lysA (CW736_10540).
D-Allose 6-phosphate <=> D-Allulose 6-phosphate (R09030, EC 5.3.1.6). Catalysed by ribose 5-phosphate isomerase B: CW736_04415.
3-Hydroxy-3-(4-methylpent-3-en-1-yl)glutaryl-CoA <=> 7-Methyl-3-oxo-6-octenoyl-CoA. 3-Hydroxy-3-(4-methylpent-3-en-1-yl)glutaryl-CoA <=> 7-Methyl-3-oxo-6-octenoyl-CoA + Acetate (R08090, EC 4.1.3.4). Catalysed by hydroxymethylglutaryl-CoA lyase: CW736_01020.
7-Methyl-3-oxo-6-octenoyl-CoA <=> 5-Methylhex-4-enoyl-CoA + Acetyl-CoA. 7-Methyl-3-oxo-6-octenoyl-CoA + CoA <=> 5-Methylhex-4-enoyl-CoA + Acetyl-CoA (R08091, EC 2.3.1.16). Catalysed by acetyl-CoA acyltransferase: CW736_09745.
5-Methyl-3-oxo-4-hexenoyl-CoA <=> 3-Methylcrotonyl-CoA. 5-Methyl-3-oxo-4-hexenoyl-CoA + CoA <=> 3-Methylcrotonyl-CoA + Acetyl-CoA (R08095, EC 2.3.1.16). Catalysed by acetyl-CoA acyltransferase: CW736_09745.
O-Phospho-L-serine <=> 3-Phosphonooxypyruvate. O-Phospho-L-serine + 2-Oxoglutarate <=> 3-Phosphonooxypyruvate + L-Glutamate (R04173, EC 2.6.1.52). Catalysed by phosphoserine aminotransferase: CW736_10995.
2,3,4,5-Tetrahydrodipicolinate <=> (2S,4S)-4-Hydroxy-2,3,4,5-tetrahydrodipicolinate. 2,3,4,5-Tetrahydrodipicolinate + NAD+ + H2O <=> (2S,4S)-4-Hydroxy-2,3,4,5-tetrahydrodipicolinate + NADH + H+ (R04198, EC 1.17.1.8). Catalysed by 4-hydroxy-tetrahydrodipicolinate reductase: dapB (CW736_10505).
2,3,4,5-Tetrahydrodipicolinate <=> (2S,4S)-4-Hydroxy-2,3,4,5-tetrahydrodipicolinate. 2,3,4,5-Tetrahydrodipicolinate + NADP+ + H2O <=> (2S,4S)-4-Hydroxy-2,3,4,5-tetrahydrodipicolinate + NADPH + H+ (R04199, EC 1.17.1.8). Catalysed by 4-hydroxy-tetrahydrodipicolinate reductase: dapB.
Protoanemonin <=> cis-Acetylacrylate. Protoanemonin + H2O <=> cis-Acetylacrylate (R05510, EC 3.1.1.45). Catalysed by carboxymethylenebutenolidase: CW736_12785.
2,3,4,5-Tetrahydrodipicolinate <=> N-Succinyl-2-L-amino-6-oxoheptanedioate. Succinyl-CoA + 2,3,4,5-Tetrahydrodipicolinate + H2O <=> CoA + N-Succinyl-2-L-amino-6-oxoheptanedioate (R04365, EC 2.3.1.117). Catalysed by 2,3,4,5-tetrahydropyridine-2,6-dicarboxylate N-succinyltransferase: CW736_01200.
N-Succinyl-LL-2,6-diaminoheptanedioate <=> N-Succinyl-2-L-amino-6-oxoheptanedioate. N-Succinyl-LL-2,6-diaminoheptanedioate + 2-Oxoglutarate <=> N-Succinyl-2-L-amino-6-oxoheptanedioate + L-Glutamate (R04475, EC 2.6.1.17). Catalysed by acetylornithine/N-succinyldiaminopimelate aminotransferase: CW736_09325.
cis-4-Carboxymethylenebut-2-en-4-olide <=> 2-Maleylacetate. cis-4-Carboxymethylenebut-2-en-4-olide + H2O <=> 2-Maleylacetate (R03893, EC 3.1.1.45). Catalysed by carboxymethylenebutenolidase: CW736_12785.
Chloroacetaldehyde <=> Chloroacetic acid. Chloroacetaldehyde + NAD+ + H2O <=> Chloroacetic acid + NADH + H+ (R05286, EC 1.2.1.3). Catalysed by aldehyde dehydrogenase (NAD+): CW736_10690.
trans-3-Chloroallyl aldehyde <=> trans-3-Chloroacrylic acid. trans-3-Chloroallyl aldehyde + H2O <=> trans-3-Chloroacrylic acid + 2 H+ (R05237, EC 1.2.1.3). Catalysed by aldehyde dehydrogenase (NAD+): CW736_10690.
cis-3-Chloroallyl aldehyde <=> cis-3-Chloroacrylic acid. cis-3-Chloroallyl aldehyde + H2O <=> cis-3-Chloroacrylic acid + 2 H+ (R05238, EC 1.2.1.3). Catalysed by aldehyde dehydrogenase (NAD+): CW736_10690.
Benzoylacetyl-CoA <=> Benzoyl-CoA. Benzoylacetyl-CoA + CoA <=> Benzoyl-CoA + Acetyl-CoA (R05506, EC 2.3.1.16). Catalysed by acetyl-CoA acyltransferase: CW736_09745.
cis-2-Chloro-4-carboxymethylenebut-2-en-1,4-olide <=> 2-Chloromaleylacetate. cis-2-Chloro-4-carboxymethylenebut-2-en-1,4-olide + H2O <=> 2-Chloromaleylacetate (R05511, EC 3.1.1.45). Catalysed by carboxymethylenebutenolidase: CW736_12785.
trans-4-Carboxymethylenebut-2-en-4-olide <=> 2-Maleylacetate. trans-4-Carboxymethylenebut-2-en-4-olide + H2O <=> 2-Maleylacetate (R06838, EC 3.1.1.45). Catalysed by carboxymethylenebutenolidase: CW736_12785.
2,5-Dichloro-carboxymethylenebut-2-en-4-olide <=> 2,5-Dichloro-4-oxohex-2-enedioate. 2,5-Dichloro-carboxymethylenebut-2-en-4-olide + H2O <=> 2,5-Dichloro-4-oxohex-2-enedioate (R06835, EC 3.1.1.45). Catalysed by carboxymethylenebutenolidase: CW736_12785.
2-Phenylacetamide <=> Phenylacetic acid. 2-Phenylacetamide + H2O <=> Phenylacetic acid + Ammonia (R02540, EC 3.5.1.4). Catalysed by amidase: CW736_00700.
Phenylacetonitrile <=> Phenylacetic acid. Phenylacetonitrile + 2 H2O <=> Phenylacetic acid + Ammonia (R07855, EC 3.5.5.1). Catalysed by nitrilase: CW736_02280.
Benzonitrile <=> Benzoate. Benzonitrile + 2 H2O <=> Benzoate + Ammonia (R05591, EC 3.5.5.1). Catalysed by nitrilase: CW736_02280.
Benzamide <=> Benzoate. Benzamide + H2O <=> Benzoate + Ammonia (R05590, EC 3.5.1.4). Catalysed by amidase: CW736_00700.
Trinitrotoluene <=> 4-Hydroxylamino-2,6-dinitrotoluene. Trinitrotoluene + 2 NADPH + 2 H+ <=> 4-Hydroxylamino-2,6-dinitrotoluene + 2 NADP+ + H2O (R08014, EC 1.-.-.-). Catalysed by N-ethylmaleimide reductase: CW736_07005.
Trinitrotoluene <=> 4-Hydroxylamino-2,6-dinitrotoluene. Trinitrotoluene + 2 NADH + 2 H+ <=> 4-Hydroxylamino-2,6-dinitrotoluene + 2 NAD+ + H2O (R08017, EC 1.-.-.-). Catalysed by N-ethylmaleimide reductase: CW736_07005.
Trinitrotoluene <=> 2-Hydroxylamino-4,6-dinitrotoluene. Trinitrotoluene + 2 NADH + 2 H+ <=> 2-Hydroxylamino-4,6-dinitrotoluene + 2 NAD+ + H2O (R08042, EC 1.-.-.-). Catalysed by N-ethylmaleimide reductase: CW736_07005.
5-Fluoromuconolactone <=> 2-Maleylacetate. 5-Fluoromuconolactone + H2O <=> 2-Maleylacetate + Hydrofluoric acid (R08120, EC 3.1.1.45). Catalysed by carboxymethylenebutenolidase: CW736_12785.
4-Fluoromuconolactone <=> 2-Maleylacetate. 4-Fluoromuconolactone + H2O <=> 2-Maleylacetate + Hydrofluoric acid (R08121, EC 3.1.1.45). Catalysed by carboxymethylenebutenolidase: CW736_12785.
2,3,5-Trichlorodienelactone <=> 2,3,5-Trichloromaleylacetate. 2,3,5-Trichlorodienelactone + H2O <=> 2,3,5-Trichloromaleylacetate (R09136, EC 3.1.1.45). Catalysed by carboxymethylenebutenolidase: CW736_12785.
3-Chloro-2-methyldienelactone <=> 3-Chloro-2-methylmaleylacetate. 3-Chloro-2-methyldienelactone + H2O <=> 3-Chloro-2-methylmaleylacetate (R09220, EC 3.1.1.45). Catalysed by carboxymethylenebutenolidase: CW736_12785.
2-Chloro-5-methyl-cis-dienelactone <=> 2-Chloro-5-methylmaleylacetate. 2-Chloro-5-methyl-cis-dienelactone + H2O <=> 2-Chloro-5-methylmaleylacetate (R09222, EC 3.1.1.45). Catalysed by carboxymethylenebutenolidase: CW736_12785.
3,24-Dioxocholest-4-en-26-oyl-CoA <=> 3-Oxochol-4-en-24-oyl-CoA. 3,24-Dioxocholest-4-en-26-oyl-CoA + CoA <=> 3-Oxochol-4-en-24-oyl-CoA + Propanoyl-CoA (R13467, EC 2.3.1.16). Catalysed by acetyl-CoA acyltransferase: CW736_09745.
3,22-Dioxochol-4-en-24-oyl-CoA <=> 3-Oxopregnene-20-carboxyl-CoA. 3,22-Dioxochol-4-en-24-oyl-CoA + CoA <=> 3-Oxopregnene-20-carboxyl-CoA + Acetyl-CoA (R13471, EC 2.3.1.16). Catalysed by acetyl-CoA acyltransferase: CW736_09745.
3-[(3aS,4S,5R,7aS)-5-Hydroxy-7a-methyl-1-oxooctahydro-1H-inden-4-yl]-3-oxopropanoyl-CoA <=> (3aS,4S,5R,7aS)-5-Hydroxy-7a-methyl-1-oxooctahydro-1H-indene-4-carboxyl-CoA + Acetyl-CoA. 3-[(3aS,4S,5R,7aS)-5-Hydroxy-7a-methyl-1-oxooctahydro-1H-inden-4-yl]-3-oxopropanoyl-CoA + CoA <=> (3aS,4S,5R,7aS)-5-Hydroxy-7a-methyl-1-oxooctahydro-1H-indene-4-carboxyl-CoA + Acetyl-CoA (R13479, EC 2.3.1.16). Catalysed by acetyl-CoA acyltransferase: CW736_09745.
9-Carboxy-6-methyl-3,7-dioxononanoyl-CoA <=> 7-Carboxy-4-methyl-5-oxoheptanoyl-CoA. 9-Carboxy-6-methyl-3,7-dioxononanoyl-CoA + CoA <=> 7-Carboxy-4-methyl-5-oxoheptanoyl-CoA + Acetyl-CoA (R13483, EC 2.3.1.16). Catalysed by acetyl-CoA acyltransferase: CW736_09745.

[Modules complete in this genome]
Pentose phosphate pathway, non-oxidative phase, fructose-6P => ribose-5P (M00007)
Phosphate acetyltransferase-acetate kinase pathway, acetyl-CoA => acetate (M00579)
CAM (Crassulacean acid metabolism), dark (M00168)

[Related pathways]
Glycolysis / Gluconeogenesis; Citrate cycle (TCA cycle); Pentose phosphate pathway; Fructose and mannose metabolism; Ascorbate and aldarate metabolism; Purine metabolism; Glycine, serine and threonine metabolism; Lysine biosynthesis; Lysine degradation; Tyrosine metabolism; Phenylalanine metabolism; Chlorocyclohexane and chlorobenzene degradation; Benzoate degradation; Fluorobenzoate degradation; Pyruvate metabolism; Toluene degradation; Chloroalkane and chloroalkene degradation; Aminobenzoate degradation; Glyoxylate and dicarboxylate metabolism; Nitrotoluene degradation; Styrene degradation; Methane metabolism; Carbon fixation by Calvin cycle; Other carbon fixation pathways; Vitamin B6 metabolism; Nicotinate and nicotinamide metabolism; Pinene, camphor and geraniol degradation; Nitrogen metabolism; Sulfur metabolism
